Path2Models BMID000000141162: Penicillin and cephalosporin biosynthesis
Organism: Pseudomonas aeruginosa (strain PA7)
2 reactions and 5 genes.
The model assigns no subsystems; reactions are grouped by the KEGG pathway of their KEGG reaction, so a group may be only a fragment of its pathway. Arrows are two-way because the pipeline did not curate directions.

1. Penicillin amidohydrolase, EC 3.5.1.11
   H2O + penicillin ⇌ 6-aminopenicillanic acid zwitterion + fatty acid anion  (intracellular)
   Genes: PSPA7_0396 or PSPA7_3392 or MetaCyc_GHMY_4349_MONOMER

2. Penicillin hydrolase, EC 3.5.2.6
   H2O + penicillin ⇌ penicilloic acid  (intracellular)
   Genes: PSPA7_0984 or PSPA7_6316

Genes: PSPA7_0396, PSPA7_3392, MetaCyc_GHMY_4349_MONOMER, PSPA7_0984, PSPA7_6316